A KEGG organism pathway
Organism: Escherichia coli NA114 (UPEC) (Prokaryotes > Bacteria > Enterobacteria > Escherichia)
Genes are placed on KEGG's reference pathway by orthology. The organism may not use every step.

## Reactions
* Succinate <=> Fumarate. Quinone + Succinate <=> Hydroquinone + Fumarate (R02164, EC 1.3.5.1). Catalysed by succinate dehydrogenase flavoprotein subunit: sdhA (ECNA114_0659); succinate dehydrogenase iron-sulfur subunit: sdhB (ECNA114_0660); succinate dehydrogenase cytochrome b subunit: sdhC (ECNA114_0657); succinate dehydrogenase membrane anchor subunit: sdhD (ECNA114_0658); succinate dehydrogenase flavoprotein subunit: frdA (ECNA114_4374); succinate dehydrogenase iron-sulfur subunit: frdB (ECNA114_4373); succinate dehydrogenase subunit C: frdC (ECNA114_4372).
* Fumarate <=> (S)-Malate. (S)-Malate <=> Fumarate + H2O (R01082, EC 4.2.1.2). Catalysed by fumarate hydratase D: ECNA114_1722; fumarate hydratase, class I: fumA (ECNA114_1659), fumB (ECNA114_4303); fumarate hydratase, class II: fumC (ECNA114_1658); fumarate hydratase E: ECNA114_2974.
* Acetyl-CoA => Pyruvate. 2 Reduced ferredoxin + Acetyl-CoA + CO2 + 2 H+ <=> 2 Oxidized ferredoxin + Pyruvate + CoA (R01196, EC 1.2.7.1). Catalysed by pyruvate-ferredoxin/flavodoxin oxidoreductase: ECNA114_1540.
* Acetyl-CoA => Pyruvate. Pyruvate + CoA + Oxidized flavodoxin <=> Acetyl-CoA + CO2 + Reduced flavodoxin (R10866, EC 1.2.8.1). Catalysed by pyruvate-ferredoxin/flavodoxin oxidoreductase: ECNA114_1540.
* Pyruvate => Phosphoenolpyruvate. ATP + Pyruvate + H2O <=> AMP + Phosphoenolpyruvate + Orthophosphate (R00199, EC 2.7.9.2). Catalysed by pyruvate, water dikinase: ppsA (ECNA114_1749).
* Phosphoenolpyruvate => Oxaloacetate. Orthophosphate + Oxaloacetate <=> H2O + Phosphoenolpyruvate + CO2 (R00345, EC 4.1.1.31). Catalysed by phosphoenolpyruvate carboxylase: ppc (ECNA114_4096).
* Oxaloacetate => (S)-Malate. (S)-Malate + NAD+ <=> Oxaloacetate + NADH + H+ (R00342, EC 1.1.1.37). Catalysed by malate dehydrogenase: mdh (ECNA114_3308).

## Other genes on the map
* [EC:4.2.1.2]

Name of this pathway: Carbon fixation pathways in prokaryotes - Escherichia coli NA114 (UPEC)
KEGG pathway ena00720
Class: Metabolism > Energy metabolism

## Modules complete in this genome
* Phosphate acetyltransferase-acetate kinase pathway, acetyl-CoA => acetate (M00579)
